# Valine, leucine and isoleucine biosynthesis - Rhodococcus sp. D-6
KEGG pathway rhox00290
Organism: Rhodococcus sp. D-6 (Prokaryotes > Bacteria > Actinomycetota > Rhodococcus)
Projected from a reference pathway through KEGG orthologs, so not all of it need apply to this organism.
Class: Metabolism > Amino acid metabolism

Valine/isoleucine biosynthesis, pyruvate => valine / 2-oxobutanoate => isoleucine (module M00019, complete in this genome):
Step 1: Pyruvate => (S)-2-Acetolactate. (S)-2-Acetolactate + CO2 <=> 2 Pyruvate (R00226, EC 2.2.1.6). Catalysed by acetolactate synthase I/II/III large subunit: RBB84_10635, RBB84_12490; acetolactate synthase I/III small subunit: ilvN (RBB84_10630).
Step 2: (S)-2-Acetolactate <=> 3-Hydroxy-3-methyl-2-oxobutanoic acid (R05071, EC 1.1.1.86). Catalysed by ketol-acid reductoisomerase: ilvC (RBB84_10625).
Step 3: 3-Hydroxy-3-methyl-2-oxobutanoic acid <=> (R)-2,3-Dihydroxy-3-methylbutanoate. (R)-2,3-Dihydroxy-3-methylbutanoate + NADP+ <=> 3-Hydroxy-3-methyl-2-oxobutanoic acid + NADPH + H+ (R04440, EC 1.1.1.86). Catalysed by ketol-acid reductoisomerase: ilvC.
* Alternative to steps 2-3: (S)-2-Acetolactate => (R)-2,3-Dihydroxy-3-methylbutanoate. (R)-2,3-Dihydroxy-3-methylbutanoate + NADP+ <=> (S)-2-Acetolactate + NADPH + H+ (R04439, EC 1.1.1.86). Catalysed by ketol-acid reductoisomerase: ilvC.
Step 4: (R)-2,3-Dihydroxy-3-methylbutanoate => 3-Methyl-2-oxobutanoic acid. (R)-2,3-Dihydroxy-3-methylbutanoate <=> 3-Methyl-2-oxobutanoic acid + H2O (R04441, EC 4.2.1.9). Catalysed by dihydroxy-acid dehydratase: ilvD (RBB84_10645), ilvD (RBB84_17060), RBB84_19945.
Step 5: 3-Methyl-2-oxobutanoic acid => L-Valine. L-Valine + 2-Oxoglutarate <=> 3-Methyl-2-oxobutanoic acid + L-Glutamate (R01214, EC 2.6.1.42). Catalysed by branched-chain amino acid aminotransferase: RBB84_09930.
Step 6: New starting compound: 2-Oxobutanoate => (S)-2-Aceto-2-hydroxybutanoate. Pyruvate + 2-Oxobutanoate <=> (S)-2-Aceto-2-hydroxybutanoate + CO2 (R08648, EC 2.2.1.6). Catalysed by acetolactate synthase I/II/III large subunit: RBB84_10635, RBB84_12490; acetolactate synthase I/III small subunit: ilvN.
Step 7: (S)-2-Aceto-2-hydroxybutanoate <=> (R)-3-Hydroxy-3-methyl-2-oxopentanoate (R05069, EC 1.1.1.86). Catalysed by ketol-acid reductoisomerase: ilvC.
Step 8: (R)-3-Hydroxy-3-methyl-2-oxopentanoate <=> (R)-2,3-Dihydroxy-3-methylpentanoate. (R)-2,3-Dihydroxy-3-methylpentanoate + NADP+ <=> (R)-3-Hydroxy-3-methyl-2-oxopentanoate + NADPH + H+ (R05068, EC 1.1.1.86). Catalysed by ketol-acid reductoisomerase: ilvC.
Step 9: (R)-2,3-Dihydroxy-3-methylpentanoate => (S)-3-Methyl-2-oxopentanoic acid. (R)-2,3-Dihydroxy-3-methylpentanoate <=> (S)-3-Methyl-2-oxopentanoic acid + H2O (R05070, EC 4.2.1.9). Catalysed by dihydroxy-acid dehydratase: ilvD, RBB84_19945.
Step 10: (S)-3-Methyl-2-oxopentanoic acid => L-Isoleucine. L-Isoleucine + 2-Oxoglutarate <=> (S)-3-Methyl-2-oxopentanoic acid + L-Glutamate (R02199, EC 2.6.1.42). Catalysed by branched-chain amino acid aminotransferase: RBB84_09930.

Leucine biosynthesis, 2-oxoisovalerate => 2-oxoisocaproate (module M00432, complete in this genome):
Step 1: 3-Methyl-2-oxobutanoic acid + Acetyl-CoA => alpha-Isopropylmalate. alpha-Isopropylmalate + CoA <=> Acetyl-CoA + 3-Methyl-2-oxobutanoic acid + H2O (R01213, EC 2.3.3.13). Catalysed by 2-isopropylmalate synthase: RBB84_18345, leuA (RBB84_22955).
Step 2: alpha-Isopropylmalate <=> (2R,3S)-3-Isopropylmalate. alpha-Isopropylmalate <=> 2-Isopropylmaleate + H2O (R03968, EC 4.2.1.33). Catalysed by 3-isopropylmalate/(R)-2-methylmalate dehydratase large subunit: leuC (RBB84_10565); 3-isopropylmalate/(R)-2-methylmalate dehydratase small subunit: leuD (RBB84_10560). Then: (2R,3S)-3-Isopropylmalate <=> 2-Isopropylmaleate + H2O (R04001, EC 4.2.1.33). Catalysed by 3-isopropylmalate/(R)-2-methylmalate dehydratase large subunit: leuC; 3-isopropylmalate/(R)-2-methylmalate dehydratase small subunit: leuD.
Step 3: (2R,3S)-3-Isopropylmalate => 4-Methyl-2-oxopentanoate. (2R,3S)-3-Isopropylmalate + NAD+ <=> (2S)-2-Isopropyl-3-oxosuccinate + NADH + H+ (R04426, EC 1.1.1.85). Catalysed by 3-isopropylmalate dehydrogenase: RBB84_08975, RBB84_10610. Then: 4-Methyl-2-oxopentanoate + CO2 <=> (2S)-2-Isopropyl-3-oxosuccinate (R01652). Non-enzymatic.

Isoleucine biosynthesis, pyruvate => 2-oxobutanoate (module M00535, partly present):
Step 1: Pyruvate => (R)-2-Methylmalate. Reaction R07399. No gene is listed for this step.
Step 2: (R)-2-Methylmalate => 2-Methylmaleate. (R)-2-Methylmalate <=> 2-Methylmaleate + H2O (R03896, EC 4.2.1.35). Catalysed by 3-isopropylmalate/(R)-2-methylmalate dehydratase large subunit: leuC; 3-isopropylmalate/(R)-2-methylmalate dehydratase small subunit: leuD.
Step 3: 2-Methylmaleate => D-erythro-3-Methylmalate. 2-Methylmaleate + H2O <=> D-erythro-3-Methylmalate (R03898, EC 4.2.1.35). Catalysed by 3-isopropylmalate/(R)-2-methylmalate dehydratase large subunit: leuC; 3-isopropylmalate/(R)-2-methylmalate dehydratase small subunit: leuD.
Step 4: D-erythro-3-Methylmalate => 2-Oxobutanoate. 2-Oxobutanoate + CO2 + NADH + H+ <=> D-erythro-3-Methylmalate + NAD+ (R00994, EC 1.1.1.85). Catalysed by 3-isopropylmalate dehydrogenase: RBB84_08975, RBB84_10610.

Further reactions:
* L-Threonine => 2-Oxobutanoate. L-Threonine <=> 2-Oxobutanoate + Ammonia (R00996, EC 4.3.1.19). Catalysed by threonine dehydratase: ilvA (RBB84_09555).
* 3-Methyl-2-oxobutanoic acid <=> L-Valine. L-Valine + Pyruvate <=> 3-Methyl-2-oxobutanoic acid + L-Alanine (R01215, EC 2.6.1.66). Catalysed by alanine-synthesizing transaminase: RBB84_15630.
* L-Leucine <=> 4-Methyl-2-oxopentanoate. L-Leucine + 2-Oxoglutarate <=> 4-Methyl-2-oxopentanoate + L-Glutamate (R01090, EC 2.6.1.42). Catalysed by branched-chain amino acid aminotransferase: RBB84_09930.

Modules complete in this genome:
* Valine/isoleucine biosynthesis, pyruvate => valine / 2-oxobutanoate => isoleucine (M00019)
* Isoleucine biosynthesis, threonine => 2-oxobutanoate => isoleucine (M00570)
* Leucine biosynthesis, 2-oxoisovalerate => 2-oxoisocaproate (M00432)
